# Purine metabolism - Paenibacillus sp. FSL R5-0345
KEGG pathway paef00230
Organism: Paenibacillus sp. FSL R5-0345 (Prokaryotes > Bacteria > Bacilli > Paenibacillus)
Derived from the reference map by orthology, which does not show that the pathway is active here.
Class: Metabolism > Nucleotide metabolism

## De novo purine biosynthesis, PRPP + glutamine => IMP (module M00048, complete in this genome)
1) 5-Phospho-alpha-D-ribose 1-diphosphate + L-Glutamine => 5-Phosphoribosylamine. 5-Phosphoribosylamine + Diphosphate + L-Glutamate <=> L-Glutamine + 5-Phospho-alpha-D-ribose 1-diphosphate + H2O (R01072, EC 2.4.2.14). Catalysed by amidophosphoribosyltransferase: R50345_03235.
2) 5-Phosphoribosylamine => 5'-Phosphoribosylglycinamide. ATP + 5-Phosphoribosylamine + Glycine <=> ADP + Orthophosphate + 5'-Phosphoribosylglycinamide (R04144, EC 6.3.4.13). Catalysed by phosphoribosylamine---glycine ligase: R50345_03260.
3) 5'-Phosphoribosylglycinamide => 5'-Phosphoribosyl-N-formylglycinamide. 10-Formyltetrahydrofolate + 5'-Phosphoribosylglycinamide <=> Tetrahydrofolate + 5'-Phosphoribosyl-N-formylglycinamide (R04325, EC 2.1.2.2). Catalysed by phosphoribosylglycinamide formyltransferase 1: R50345_03250. Alternatively: Formate + ATP + 5'-Phosphoribosylglycinamide <=> ADP + Orthophosphate + 5'-Phosphoribosyl-N-formylglycinamide (R06974, EC 6.3.1.21). Catalysed by phosphoribosylglycinamide formyltransferase 2: purT (R50345_20430).
4) 5'-Phosphoribosyl-N-formylglycinamide => 2-(Formamido)-N1-(5'-phosphoribosyl)acetamidine. ATP + 5'-Phosphoribosyl-N-formylglycinamide + L-Glutamine + H2O <=> ADP + Orthophosphate + 2-(Formamido)-N1-(5'-phosphoribosyl)acetamidine + L-Glutamate (R04463, EC 6.3.5.3). Catalysed by phosphoribosylformylglycinamidine synthase subunit PurS: R50345_03220; phosphoribosylformylglycinamidine synthase subunit PurQ / glutaminase: R50345_03225; phosphoribosylformylglycinamidine synthase subunit PurL: R50345_03230.
5) 2-(Formamido)-N1-(5'-phosphoribosyl)acetamidine => Aminoimidazole ribotide. ATP + 2-(Formamido)-N1-(5'-phosphoribosyl)acetamidine <=> ADP + Orthophosphate + Aminoimidazole ribotide (R04208, EC 6.3.3.1). Catalysed by phosphoribosylformylglycinamidine cyclo-ligase: R50345_03245.
6) Aminoimidazole ribotide => 5-Carboxyamino-1-(5-phospho-D-ribosyl)imidazole. ATP + Aminoimidazole ribotide + HCO3- <=> ADP + Orthophosphate + 5-Carboxyamino-1-(5-phospho-D-ribosyl)imidazole (R07404, EC 6.3.4.18). Catalysed by 5-(carboxyamino)imidazole ribonucleotide synthase: R50345_03205.
7) 5-Carboxyamino-1-(5-phospho-D-ribosyl)imidazole <=> 1-(5-Phospho-D-ribosyl)-5-amino-4-imidazolecarboxylate (R07405, EC 5.4.99.18). Catalysed by 5-(carboxyamino)imidazole ribonucleotide mutase: R50345_03200.
8) 1-(5-Phospho-D-ribosyl)-5-amino-4-imidazolecarboxylate <=> 1-(5'-Phosphoribosyl)-5-amino-4-(N-succinocarboxamide)-imidazole. ATP + 1-(5-Phospho-D-ribosyl)-5-amino-4-imidazolecarboxylate + L-Aspartate <=> ADP + Orthophosphate + 1-(5'-Phosphoribosyl)-5-amino-4-(N-succinocarboxamide)-imidazole (R04591, EC 6.3.2.6). Catalysed by phosphoribosylaminoimidazole-succinocarboxamide synthase: R50345_03215.
9) 1-(5'-Phosphoribosyl)-5-amino-4-(N-succinocarboxamide)-imidazole <=> 1-(5'-Phosphoribosyl)-5-amino-4-imidazolecarboxamide. 1-(5'-Phosphoribosyl)-5-amino-4-(N-succinocarboxamide)-imidazole <=> Fumarate + 1-(5'-Phosphoribosyl)-5-amino-4-imidazolecarboxamide (R04559, EC 4.3.2.2). Catalysed by adenylosuccinate lyase: R50345_03210.
10) 1-(5'-Phosphoribosyl)-5-amino-4-imidazolecarboxamide => 1-(5'-Phosphoribosyl)-5-formamido-4-imidazolecarboxamide. 10-Formyltetrahydrofolate + 1-(5'-Phosphoribosyl)-5-amino-4-imidazolecarboxamide <=> Tetrahydrofolate + 1-(5'-Phosphoribosyl)-5-formamido-4-imidazolecarboxamide (R04560, EC 2.1.2.3). Catalysed by phosphoribosylaminoimidazolecarboxamide formyltransferase / IMP cyclohydrolase: purH (R50345_03255).
11) 1-(5'-Phosphoribosyl)-5-formamido-4-imidazolecarboxamide <=> IMP. IMP + H2O <=> 1-(5'-Phosphoribosyl)-5-formamido-4-imidazolecarboxamide (R01127, EC 3.5.4.10). Catalysed by phosphoribosylaminoimidazolecarboxamide formyltransferase / IMP cyclohydrolase: purH.

## Guanine ribonucleotide biosynthesis, IMP => GDP,GTP (module M00050, complete in this genome)
1) IMP => Xanthosine 5'-phosphate. IMP + NAD+ + H2O <=> Xanthosine 5'-phosphate + NADH + H+ (R01130, EC 1.1.1.205). Catalysed by IMP dehydrogenase: R50345_00465.
2) Xanthosine 5'-phosphate => GMP. ATP + Xanthosine 5'-phosphate + Ammonia <=> AMP + Diphosphate + GMP (R01230, EC 6.3.5.2). Catalysed by GMP synthase (glutamine-hydrolysing): R50345_03070. Alternatively: ATP + Xanthosine 5'-phosphate + L-Glutamine + H2O <=> AMP + Diphosphate + GMP + L-Glutamate (R01231, EC 6.3.5.2). Catalysed by GMP synthase (glutamine-hydrolysing): R50345_03070.
3) GMP <=> GDP. ATP + GMP <=> ADP + GDP (R00332, EC 2.7.4.8). Catalysed by guanylate kinase: R50345_12545.
4) GDP <=> GTP. ATP + GDP <=> ADP + GTP (R00330, EC 2.7.4.6). Catalysed by nucleoside-diphosphate kinase: R50345_20765.

## Adenine ribonucleotide biosynthesis, IMP => ADP,ATP (module M00049, complete in this genome)
1) IMP => N6-(1,2-Dicarboxyethyl)-AMP. GTP + IMP + L-Aspartate <=> GDP + Orthophosphate + N6-(1,2-Dicarboxyethyl)-AMP (R01135, EC 6.3.4.4). Catalysed by adenylosuccinate synthase: R50345_30655, R50345_13200.
2) N6-(1,2-Dicarboxyethyl)-AMP => AMP. N6-(1,2-Dicarboxyethyl)-AMP <=> Fumarate + AMP (R01083, EC 4.3.2.2). Catalysed by adenylosuccinate lyase: R50345_03210.
3) AMP <=> ADP. ATP + AMP <=> 2 ADP (R00127, EC 2.7.4.3). Catalysed by adenylate kinase: R50345_27805.
4) ADP <=> ATP. ATP + NDP <=> ADP + Nucleoside triphosphate (R00331, EC 2.7.4.6). Catalysed by nucleoside-diphosphate kinase: R50345_20765.

## Deoxyribonucleotide biosynthesis, ADP/GDP/CDP/UDP => dATP/dGTP/dCTP/dUTP (module M00053, complete in this genome)
1) ADP => dADP. dADP + Thioredoxin disulfide + H2O <=> Thioredoxin + ADP (R02017, EC 1.17.4.1). Catalysed by ribonucleoside-diphosphate reductase alpha chain: R50345_02305, R50345_11155, R50345_07195; ribonucleoside-diphosphate reductase beta chain: R50345_02300, R50345_07190.
2) dADP <=> dATP. ATP + dADP <=> ADP + dATP (R01137, EC 2.7.4.6). Catalysed by nucleoside-diphosphate kinase: R50345_20765.
3) New starting compound: GDP => dGDP. dGDP + Thioredoxin disulfide + H2O <=> GDP + Thioredoxin (R02019, EC 1.17.4.1). Catalysed by ribonucleoside-diphosphate reductase alpha chain: R50345_02305, R50345_11155, R50345_07195; ribonucleoside-diphosphate reductase beta chain: R50345_02300, R50345_07190.
4) dGDP <=> dGTP. ATP + dGDP <=> ADP + dGTP (R01857, EC 2.7.4.6). Catalysed by nucleoside-diphosphate kinase: R50345_20765.
5) New starting compound: CDP => dCDP. dCDP + Thioredoxin disulfide + H2O <=> Thioredoxin + CDP (R02024, EC 1.17.4.1). Catalysed by ribonucleoside-diphosphate reductase alpha chain: R50345_02305, R50345_11155, R50345_07195; ribonucleoside-diphosphate reductase beta chain: R50345_02300, R50345_07190.
6) dCDP => dCTP. ATP + dCDP <=> ADP + dCTP (R02326, EC 2.7.4.6). Catalysed by nucleoside-diphosphate kinase: R50345_20765.
7) New starting compound: UDP => dUDP. dUDP + Thioredoxin disulfide + H2O <=> Thioredoxin + UDP (R02018, EC 1.17.4.1). Catalysed by ribonucleoside-diphosphate reductase alpha chain: R50345_02305, R50345_11155, R50345_07195; ribonucleoside-diphosphate reductase beta chain: R50345_02300, R50345_07190.
8) dUDP => dUTP. ATP + dUDP <=> ADP + dUTP (R02331, EC 2.7.4.6). Catalysed by nucleoside-diphosphate kinase: R50345_20765.

## Adenine ribonucleotide degradation, AMP => Urate (module M00958, partly present)
1) AMP => IMP. Reaction R00181. No gene is listed for this step.
2) IMP => Inosine. IMP + H2O <=> Inosine + Orthophosphate (R01126, EC 3.1.3.5). Catalysed by 5'-nucleotidase: R50345_09300; 2',3'-cyclic-nucleotide 2'-phosphodiesterase / 3'-nucleotidase / 5'-nucleotidase: R50345_01155.
3) From the substrate of step 1: AMP => Adenosine. AMP + H2O <=> Adenosine + Orthophosphate (R00183, EC 3.1.3.5). Catalysed by 5'-nucleotidase: R50345_09300; 2',3'-cyclic-nucleotide 2'-phosphodiesterase / 3'-nucleotidase / 5'-nucleotidase: R50345_01155.
4) Adenosine => Inosine. Adenosine + H2O <=> Inosine + Ammonia (R01560, EC 3.5.4.4). Catalysed by purine-nucleoside/S-methyl-5'-thioadenosine phosphorylase / adenosine deaminase: R50345_23025.
5) Inosine <=> Hypoxanthine. Inosine + Orthophosphate <=> Hypoxanthine + alpha-D-Ribose 1-phosphate (R01863, EC 2.4.2.1). Catalysed by purine-nucleoside phosphorylase: R50345_21310; purine-nucleoside phosphorylase: R50345_15605, R50345_03075, R50345_27125; purine-nucleoside/S-methyl-5'-thioadenosine phosphorylase / adenosine deaminase: R50345_23025; purine/pyrimidine-nucleoside phosphorylase: R50345_06280.
6) Hypoxanthine => Xanthine. Hypoxanthine + NAD+ + H2O <=> Xanthine + NADH + H+ (R01768, EC 1.17.1.4). Catalysed by xanthine dehydrogenase molybdenum-binding subunit: R50345_07055.
7) Xanthine => Urate. Xanthine + NAD+ + H2O <=> Urate + NADH + H+ (R02103, EC 1.17.1.4). Catalysed by xanthine dehydrogenase molybdenum-binding subunit: R50345_07055.

## Purine degradation, xanthine => urea (module M00546, partly present)
1) Xanthine => Urate. Reaction R02103 (R50345_07055), as in step 7 of module M00958.
2) Urate => 5-Hydroxyisourate. Urate + Oxygen + H2O <=> 5-Hydroxyisourate + Hydrogen peroxide (R02106, EC 1.7.3.3). Catalysed by urate oxidase / 2-oxo-4-hydroxy-4-carboxy-5-ureidoimidazoline decarboxylase: R50345_07070.
3) 5-Hydroxyisourate => 5-Hydroxy-2-oxo-4-ureido-2,5-dihydro-1H-imidazole-5-carboxylate. 5-Hydroxyisourate + H2O <=> 5-Hydroxy-2-oxo-4-ureido-2,5-dihydro-1H-imidazole-5-carboxylate (R06601, EC 3.5.2.17). Catalysed by 5-hydroxyisourate hydrolase: R50345_07075.
4) 5-Hydroxy-2-oxo-4-ureido-2,5-dihydro-1H-imidazole-5-carboxylate => (S)-Allantoin. 5-Hydroxy-2-oxo-4-ureido-2,5-dihydro-1H-imidazole-5-carboxylate <=> (S)-Allantoin + CO2 (R06604, EC 4.1.1.97). Catalysed by 2-oxo-4-hydroxy-4-carboxy-5-ureidoimidazoline decarboxylase: R50345_07065; urate oxidase / 2-oxo-4-hydroxy-4-carboxy-5-ureidoimidazoline decarboxylase: R50345_07070.
5) (S)-Allantoin <=> Allantoate. (S)-Allantoin + H2O <=> Allantoate (R02425, EC 3.5.2.5). Catalysed by allantoinase: R50345_07080.
6) Allantoate <=> Urea. Reaction R02422. No gene is listed for this step.

## Guanine ribonucleotide degradation, GMP => Urate (module M00959, partly present)
1) GMP => Guanosine. GMP + H2O <=> Guanosine + Orthophosphate (R01227, EC 3.1.3.5). Catalysed by 5'-nucleotidase: R50345_09300; 2',3'-cyclic-nucleotide 2'-phosphodiesterase / 3'-nucleotidase / 5'-nucleotidase: R50345_01155.
2) Guanosine <=> Guanine. Guanosine + Orthophosphate <=> Guanine + alpha-D-Ribose 1-phosphate (R02147, EC 2.4.2.1). Catalysed by purine-nucleoside phosphorylase: R50345_21310; purine-nucleoside phosphorylase: R50345_15605, R50345_03075, R50345_27125; purine-nucleoside/S-methyl-5'-thioadenosine phosphorylase / adenosine deaminase: R50345_23025; purine/pyrimidine-nucleoside phosphorylase: R50345_06280.
3) Guanine => Xanthine. Guanine + H2O <=> Xanthine + Ammonia (R01676, EC 3.5.4.3). Catalysed by guanine deaminase: R50345_05075, R50345_01105.
4) Xanthine => Urate. Reaction R02103 (R50345_07055), as in step 7 of module M00958.

## Further reactions
* D-Ribose 5-phosphate => 5-Phospho-alpha-D-ribose 1-diphosphate. ATP + D-Ribose 5-phosphate <=> AMP + 5-Phospho-alpha-D-ribose 1-diphosphate (R01049, EC 2.7.6.1). Catalysed by ribose-phosphate pyrophosphokinase: R50345_00850, R50345_00255.
* 1-(5'-Phosphoribosyl)-5-amino-4-imidazolecarboxamide <=> 5-Amino-4-imidazolecarboxyamide. 1-(5'-Phosphoribosyl)-5-amino-4-imidazolecarboxamide + Diphosphate <=> 5-Amino-4-imidazolecarboxyamide + 5-Phospho-alpha-D-ribose 1-diphosphate (R04378, EC 2.4.2.7). Catalysed by adenine phosphoribosyltransferase: R50345_23890.
* Adenine => Hypoxanthine. Adenine + H2O <=> Hypoxanthine + Ammonia (R01244, EC 3.5.4.2). Catalysed by adenine deaminase: R50345_07100.
* Hypoxanthine => IMP. IMP + Diphosphate <=> Hypoxanthine + 5-Phospho-alpha-D-ribose 1-diphosphate (R01132, EC 2.4.2.8). Catalysed by hypoxanthine phosphoribosyltransferase: R50345_00355.
* Adenine <=> Deoxyadenosine. Deoxyadenosine + Orthophosphate <=> Adenine + 2-Deoxy-D-ribose 1-phosphate (R02557, EC 2.4.2.1). Catalysed by purine-nucleoside phosphorylase: R50345_21310; purine-nucleoside phosphorylase: R50345_15605, R50345_03075, R50345_27125.
* Deoxyadenosine => dAMP. ATP + Deoxyadenosine <=> ADP + dAMP (R02089, EC 2.7.1.76). Catalysed by deoxyadenosine/deoxycytidine kinase: R50345_10295.
* dAMP <=> dADP. ATP + dAMP <=> ADP + dADP (R01547, EC 2.7.4.3). Catalysed by adenylate kinase: R50345_27805.
* dAMP <=> Deoxyadenosine. dAMP + H2O <=> Deoxyadenosine + Orthophosphate (R02088, EC 3.1.3.5, 3.1.3.89). Catalysed by 5'-nucleotidase: R50345_09300; 2',3'-cyclic-nucleotide 2'-phosphodiesterase / 3'-nucleotidase / 5'-nucleotidase: R50345_01155; 5'-deoxynucleotidase: R50345_09665.
* Deoxyinosine <=> Hypoxanthine. Deoxyinosine + Orthophosphate <=> Hypoxanthine + 2-Deoxy-D-ribose 1-phosphate (R02748, EC 2.4.2.1). Catalysed by purine-nucleoside phosphorylase: R50345_21310; purine-nucleoside phosphorylase: R50345_15605, R50345_03075, R50345_27125.
* AMP <=> Adenine. AMP + Diphosphate <=> Adenine + 5-Phospho-alpha-D-ribose 1-diphosphate (R00190, EC 2.4.2.7). Catalysed by adenine phosphoribosyltransferase: R50345_23890.
* Adenosine <=> Adenine. Adenosine + Orthophosphate <=> Adenine + alpha-D-Ribose 1-phosphate (R01561, EC 2.4.2.1). Catalysed by purine-nucleoside phosphorylase: R50345_21310; purine-nucleoside phosphorylase: R50345_15605, R50345_03075, R50345_27125; purine-nucleoside/S-methyl-5'-thioadenosine phosphorylase / adenosine deaminase: R50345_23025; purine/pyrimidine-nucleoside phosphorylase: R50345_06280.
* Xanthine => Xanthosine 5'-phosphate. Xanthosine 5'-phosphate + Diphosphate <=> Xanthine + 5-Phospho-alpha-D-ribose 1-diphosphate (R02142, EC 2.4.2.22, 2.4.2.8). Catalysed by hypoxanthine phosphoribosyltransferase: R50345_00355; xanthine phosphoribosyltransferase: R50345_10985, R50345_29715, R50345_02500.
* Xanthosine 5'-phosphate => Xanthosine. Xanthosine 5'-phosphate + H2O <=> Xanthosine + Orthophosphate (R02719, EC 3.1.3.5). Catalysed by 5'-nucleotidase: R50345_09300; 2',3'-cyclic-nucleotide 2'-phosphodiesterase / 3'-nucleotidase / 5'-nucleotidase: R50345_01155.
* Xanthosine <=> Xanthine. Xanthosine + Orthophosphate <=> Xanthine + alpha-D-Ribose 1-phosphate (R02297, EC 2.4.2.1). Catalysed by purine-nucleoside phosphorylase: R50345_21310; purine-nucleoside phosphorylase: R50345_15605, R50345_03075, R50345_27125; purine/pyrimidine-nucleoside phosphorylase: R50345_06280.
* Allantoate => (S)-Ureidoglycine. Allantoate + H2O <=> (S)-Ureidoglycine + Ammonia + CO2 (R02423, EC 3.5.3.9). Catalysed by allantoate deiminase: R50345_05085, R50345_07085.
* Carbamoyl phosphate => HCO3- + Ammonia. ATP + Ammonia + HCO3- <=> ADP + Carbamoyl phosphate + H2O (R00150, EC 2.7.2.2). Catalysed by carbamate kinase: R50345_05065.
* Oxamate => Oxalate + Ammonia. Oxamate + H2O <=> Oxalate + Ammonia (R11617, EC 3.5.1.126). Catalysed by oxamate amidohydrolase: R50345_06995.
* (S)-Ureidoglycine => Glycine + Oxalureate. (S)-Ureidoglycine + Glyoxylate <=> Glycine + Oxalureate (R10908, EC 2.6.1.112). Catalysed by (S)-ureidoglycine---glyoxylate transaminase: R50345_07090.
* ATP => 3',5'-Cyclic AMP. ATP <=> 3',5'-Cyclic AMP + Diphosphate (R00089, EC 4.6.1.1). Catalysed by adenylate cyclase: R50345_04130.
* ATP => dATP. ATP + Formate <=> dATP + CO2 + H2O (R11634, EC 1.1.98.6). Catalysed by ribonucleoside-triphosphate reductase (formate): R50345_02315.
* GMP => IMP. IMP + Ammonia + NADP+ <=> GMP + NADPH + H+ (R01134, EC 1.7.1.7). Catalysed by GMP reductase: R50345_30080.
* Guanine => GMP. GMP + Diphosphate <=> Guanine + 5-Phospho-alpha-D-ribose 1-diphosphate (R01229, EC 2.4.2.22, 2.4.2.8). Catalysed by hypoxanthine phosphoribosyltransferase: R50345_00355; xanthine phosphoribosyltransferase: R50345_10985, R50345_29715, R50345_02500.
* dGTP => dGMP. dGTP + H2O <=> dGMP + Diphosphate (R01855, EC 3.6.1.-). Catalysed by XTP/dITP diphosphohydrolase: R50345_24710.
* dGMP <=> Deoxyguanosine. dGMP + H2O <=> Deoxyguanosine + Orthophosphate (R01968, EC 3.1.3.5, 3.1.3.89). Catalysed by 5'-nucleotidase: R50345_09300; 2',3'-cyclic-nucleotide 2'-phosphodiesterase / 3'-nucleotidase / 5'-nucleotidase: R50345_01155; 5'-deoxynucleotidase: R50345_09665.
* Deoxyguanosine <=> dGMP. ATP + Deoxyguanosine <=> ADP + dGMP (R01967, EC 2.7.1.113). Catalysed by deoxyguanosine kinase: R50345_10290.
* dGMP <=> dGDP. ATP + dGMP <=> ADP + dGDP (R02090, EC 2.7.4.8). Catalysed by guanylate kinase: R50345_12545.
* N6-Succino-2-amino-2'-deoxyadenylate => dZMP. N6-Succino-2-amino-2'-deoxyadenylate <=> dZMP + Fumarate (R12851, EC 4.3.2.2). Catalysed by adenylosuccinate lyase: R50345_03210.
* dZMP => dZDP. dZMP + ATP <=> dZDP + ADP (R12852, EC 2.7.4.8). Catalysed by guanylate kinase: R50345_12545.
* dZDP => dZTP. dZDP + ATP <=> dZTP + ADP (R12853, EC 2.7.4.6). Catalysed by nucleoside-diphosphate kinase: R50345_20765.
* Deoxyguanosine <=> Guanine. Deoxyguanosine + Orthophosphate <=> Guanine + 2-Deoxy-D-ribose 1-phosphate (R01969, EC 2.4.2.1). Catalysed by purine-nucleoside phosphorylase: R50345_21310; purine-nucleoside phosphorylase: R50345_15605, R50345_03075, R50345_27125.
* dGTP => Deoxyguanosine. dGTP + H2O <=> Deoxyguanosine + Triphosphate (R01856, EC 3.1.5.1). Catalysed by dGTPase: R50345_04685.
* GTP => Guanosine 3'-diphosphate 5'-triphosphate. ATP + GTP <=> AMP + Guanosine 3'-diphosphate 5'-triphosphate (R00429, EC 2.7.6.5). Catalysed by GTP diphosphokinase / guanosine-3',5'-bis(diphosphate) 3'-diphosphatase: R50345_23880; GTP pyrophosphokinase: R50345_10870, R50345_02480, R50345_11735.
* Guanosine 3'-diphosphate 5'-triphosphate <=> Guanosine 3',5'-bis(diphosphate). Guanosine 3'-diphosphate 5'-triphosphate + H2O <=> Guanosine 3',5'-bis(diphosphate) + Orthophosphate (R03409, EC 3.6.1.11, 3.6.1.40). Catalysed by exopolyphosphatase / guanosine-5'-triphosphate,3'-diphosphate pyrophosphatase: R50345_16805.
* Guanosine 3',5'-bis(diphosphate) <=> GDP. Guanosine 3',5'-bis(diphosphate) + H2O <=> GDP + Diphosphate (R00336, EC 3.1.7.2). Catalysed by GTP diphosphokinase / guanosine-3',5'-bis(diphosphate) 3'-diphosphatase: R50345_23880.
* GTP => 3',5'-Cyclic GMP. GTP <=> 3',5'-Cyclic GMP + Diphosphate (R00434, EC 4.6.1.1). Catalysed by adenylate cyclase: R50345_04130.
* GTP => dGTP. GTP + Formate <=> dGTP + CO2 + H2O (R11633, EC 1.1.98.6). Catalysed by ribonucleoside-triphosphate reductase (formate): R50345_02315.
* IDP <=> ITP. ATP + IDP <=> ADP + ITP (R00722, EC 2.7.4.6). Catalysed by nucleoside-diphosphate kinase: R50345_20765.
* ITP => IMP. ITP + H2O <=> IMP + Diphosphate (R00720, EC 3.6.1.66). Catalysed by XTP/dITP diphosphohydrolase: R50345_24710.
* ADP-ribose => D-Ribose 5-phosphate. ADP-ribose + H2O <=> AMP + D-Ribose 5-phosphate (R01054, EC 3.6.1.13, 3.6.1.-). Catalysed by ADP-ribose diphosphatase: R50345_21345.
* alpha-D-Ribose 1-phosphate <=> D-Ribose 5-phosphate (R01057, EC 5.4.2.2, 5.4.2.7). Catalysed by phosphoglucomutase: R50345_28710; phosphopentomutase: R50345_21315, R50345_15620, R50345_03085.
* XTP => Xanthosine 5'-phosphate. XTP + H2O <=> Xanthosine 5'-phosphate + Diphosphate (R02720, EC 3.6.1.66). Catalysed by XTP/dITP diphosphohydrolase: R50345_24710.
* dIDP <=> dITP. ATP + dIDP <=> ADP + dITP (R03530, EC 2.7.4.6). Catalysed by nucleoside-diphosphate kinase: R50345_20765.
* dITP => 2'-Deoxyinosine 5'-phosphate. dITP + H2O <=> 2'-Deoxyinosine 5'-phosphate + Diphosphate (R03531, EC 3.6.1.66). Catalysed by XTP/dITP diphosphohydrolase: R50345_24710.
* 2',3'-Cyclic AMP => 3'-AMP. 2',3'-Cyclic AMP + H2O <=> 3'-AMP (R03537, EC 3.1.4.16). Catalysed by 2',3'-cyclic-nucleotide 2'-phosphodiesterase / 3'-nucleotidase: R50345_05140; 2',3'-cyclic-nucleotide 2'-phosphodiesterase / 3'-nucleotidase / 5'-nucleotidase: R50345_01155; 2',3'-cyclic-nucleotide 2'-phosphodiesterase: R50345_18455.
* 3'-AMP => Adenosine. 3'-AMP + H2O <=> Adenosine + Orthophosphate (R01562, EC 3.1.3.6). Catalysed by 2',3'-cyclic-nucleotide 2'-phosphodiesterase / 3'-nucleotidase: R50345_05140; 2',3'-cyclic-nucleotide 2'-phosphodiesterase / 3'-nucleotidase / 5'-nucleotidase: R50345_01155.
* 2',3'-Cyclic GMP => Guanosine 3'-phosphate. 2',3'-Cyclic GMP + H2O <=> Guanosine 3'-phosphate (R05135, EC 3.1.4.16). Catalysed by 2',3'-cyclic-nucleotide 2'-phosphodiesterase / 3'-nucleotidase: R50345_05140; 2',3'-cyclic-nucleotide 2'-phosphodiesterase / 3'-nucleotidase / 5'-nucleotidase: R50345_01155; 2',3'-cyclic-nucleotide 2'-phosphodiesterase: R50345_18455.
* Guanosine 3'-phosphate => Guanosine. Guanosine 3'-phosphate + H2O <=> Guanosine + Orthophosphate (R02148, EC 3.1.3.6). Catalysed by 2',3'-cyclic-nucleotide 2'-phosphodiesterase / 3'-nucleotidase: R50345_05140; 2',3'-cyclic-nucleotide 2'-phosphodiesterase / 3'-nucleotidase / 5'-nucleotidase: R50345_01155.
* Sulfate => Adenylyl sulfate. ATP + Sulfate <=> Diphosphate + Adenylyl sulfate (R00529, EC 2.7.7.4). Catalysed by sulfate adenylyltransferase: sat (R50345_27740).

## Modules complete in this genome
* De novo purine biosynthesis, PRPP + glutamine => IMP (M00048)
* Adenine ribonucleotide biosynthesis, IMP => ADP,ATP (M00049)
* Guanine ribonucleotide biosynthesis, IMP => GDP,GTP (M00050)
* Deoxyribonucleotide biosynthesis, ADP/GDP/CDP/UDP => dATP/dGTP/dCTP/dUTP (M00053)
* PRPP biosynthesis, ribose-5P => PRPP (M00005)
